# Cardiolipin Biosynthesis CL(14:0/16:0/25:0/25:0) (SMP0274378)

Organism: Mus musculus
Category: Metabolite Pathway / Metabolic

## Summary
Cardiolipin (CL) is an important component of the inner mitochondrial membrane where it constitutes about 20% of the total lipid composition. It is essential for the optimal function of numerous enzymes that are involved in mitochondrial energy metabolism (Wikipedia). Cardiolipin biosynthesis occurs mainly in the mitochondria, but there also exists an alternative synthesis route for CDP-diacylglycerol that takes place in the endoplasmic reticulum. This second route may supplement this pathway. All membrane-localized enzymes are coloured dark green in the image. First, dihydroxyacetone phosphate (or glycerone phosphate) from glycolysis is used by the cytosolic enzyme glycerol-3-phosphate dehydrogenase [NAD(+)] to synthesize sn-glycerol 3-phosphate. Second, the mitochondrial outer membrane enzyme glycerol-3-phosphate acyltransferase esterifies an acyl-group to the sn-1 position of sn-glycerol 3-phosphate to form 1-acyl-sn-glycerol 3-phosphate (lysophosphatidic acid or LPA). Third, the enzyme 1-acyl-sn-glycerol-3-phosphate acyltransferase converts LPA into phosphatidic acid (PA or 1,2-diacyl-sn-glycerol 3-phosphate) by esterifying an acyl-group to the sn-2 position of the glycerol backbone. PA is then transferred to the inner mitochondrial membrane to continue cardiolipin synthesis. Fourth, magnesium-dependent phosphatidate cytidylyltransferase catalyzes the conversion of PA into CDP-diacylglycerol. Fifth, CDP-diacylglycerol--glycerol-3-phosphate 3-phosphatidyltransferase synthesizes phosphatidylglycerophosphate (PGP). Sixth, phosphatidylglycerophosphatase and protein-tyrosine phosphatase dephosphorylates PGP to form phosphatidylglycerol (PG). Last, cardiolipin synthase catalyzes the synthesis of cardiolipin by transferring a phosphatidyl group from a second CDP-diacylglycerol to PG. It requires a divalent metal cation cofactor.

## Reactions among these elements
1. Dihydroxyacetone phosphate + NADH => Glycerol 3-phosphate + NAD; enzyme: Glycerol-3-phosphate dehydrogenase [NAD(+)], cytoplasmic (Gpd1)
2. CDP-DG(14:0/16:0) + Glycerol 3-phosphate => PGP(14:0/16:0) + Cytidine monophosphate; enzyme: CDP-diacylglycerol--glycerol-3-phosphate 3-phosphatidyltransferase, mitochondrial
3. Tetradecanoyl-CoA  + Glycerol 3-phosphate => Coenzyme A + LysoPA(14:0/0:0); enzyme: Glycerol-3-phosphate acyltransferase (Gpam), glycerol-3-phosphate acyltransferase

## Proteins
Glycerol-3-phosphate dehydrogenase [NAD(+)], cytoplasmic (Gpd1, P13707); Glycerol-3-phosphate dehydrogenase [NAD(+)], cytoplasmic (Gpd1, Q5DTS5); 1-Acyl-sn-glycerol-3-phosphate acyltransferase epsilon (Agpat5, Q9D1E8); 1-acyl-sn-glycerol-3-phosphate acyltransferase epsilon (Agpat5, Q8CGN6); Phosphatidate cytidylyltransferase 2 (Cds2, Q99L43); Phosphatidate cytidylyltransferase 2 (Cds2, Q6NSU1); CDP-diacylglycerol--glycerol-3-phosphate 3-phosphatidyltransferase, mitochondrial (Pgs1, Q8BHF7); CDP-diacylglycerol--glycerol-3-phosphate 3-phosphatidyltransferase, mitochondrial (Pgs1, Q8R4R7); Phosphatidylglycerophosphatase and protein-tyrosine phosphatase 1 (Ptpmt1, Q66GT5); Phosphatidylglycerophosphatase and protein-tyrosine phosphatase 1 (Ptpmt1, Q9D622); Glycerol-3-phosphate acyltransferase; Cardiolipin synthase

## Genes in the diagram
Gpam, Crls1

## Metabolites
CDP-DG(14:0/16:0); CDP-DG(25:0/25:0); Coenzyme A; Cytidine monophosphate; Cytidine triphosphate; Dihydroxyacetone phosphate; Glycerol 3-phosphate; Hydrogen Ion; LysoPA(14:0/0:0); NAD; NADH; PA(14:0/16:0); PG(16:0/16:0); PGP(14:0/16:0); Phosphate; Pyrophosphate; Tetradecanoyl-CoA ; Water

## References
PMID 3027100, PMID 3755721, PMID 3015943, PMID 1721057, PMID 16682971, PMID 16141072